One subsystem of C_acetobutylicum (DriesClose/Validation-PaRMMoSaHN), a genome-scale metabolic model of an organism or community that the file does not name: 5 reactions and 3 genes.

1. Acetyl-CoA:acetyl-CoA C-acetyltransferase, EC 2.3.1.16, 2.3.1.9
   2 Acetyl-CoA <-> CoA + Acetoacetyl-CoA  (cytosol)
   Genes: BCPNCO_14705 or BCPNCO_19510

2. Isopentenyl-diphosphate delta3-delta2-isomerase, EC 5.3.3.2
   Isopentenyldiphosphate <-> DMAPP  (cytosol)

3. butanoyl-CoA:acetyl-CoA C-butanoyltransferase, EC 2.3.1.9, 2.3.1.16
   Acetyl-CoA + Butyryl-CoA <-> CoA + 3-Oxohexanoyl-CoA  (cytosol)
   Genes: BCPNCO_14705 or BCPNCO_19510

4. ATP:(R)-mevalonate 5-phosphotransferase, EC 2.7.1.36
   ATP + Mevalonic acid -> H+ + ADP + 5-phosphomevalonate  (cytosol)
   Genes: BCPNCO_15600

5. Isopentenyl phosphate isomerase, EC 5.3.3.2
   Isopentenyl phosphate <-> DMAP  (cytosol)

Genes: BCPNCO_14705, BCPNCO_19510, BCPNCO_15600

Subsystem: mevalonate pathway I